# Biotin metabolism - Pseudomonas sp. LPH1
KEGG pathway pslp00780
Organism: Pseudomonas sp. LPH1 (Prokaryotes > Bacteria > other Gammaproteobacteria > Pseudomonas)
Genes are placed on KEGG's reference pathway by orthology. The organism may not use every step.
Only part of this genome's gene assignments is listed here.
Class: Metabolism > Metabolism of cofactors and vitamins

## Reactions
Malonyl-[acp] methyl ester => 3-Ketoglutaryl-[acp] methyl ester. Malonyl-[acp] methyl ester + Malonyl-[acyl-carrier protein] <=> 3-Ketoglutaryl-[acp] methyl ester + CO2 + Acyl-carrier protein (R10115, EC 2.3.1.179, 2.3.1.41). Catalysed by 3-oxoacyl-[acyl-carrier-protein] synthase I: BHQ29_19650; 3-oxoacyl-[acyl-carrier-protein] synthase II: BHQ29_14245.
3-Ketoglutaryl-[acp] methyl ester => 3-Hydroxyglutaryl-[acp] methyl ester. 3-Ketoglutaryl-[acp] methyl ester + NADPH + H+ <=> 3-Hydroxyglutaryl-[acp] methyl ester + NADP+ (R10116, EC 1.1.1.100). Catalysed by 3-oxoacyl-[acyl-carrier protein] reductase: fabG (BHQ29_03440), BHQ29_18460.
Glutaryl-[acp] methyl ester => 3-Ketopimeloyl-[acp] methyl ester. Glutaryl-[acp] methyl ester + Malonyl-[acyl-carrier protein] <=> 3-Ketopimeloyl-[acp] methyl ester + CO2 + Acyl-carrier protein (R10119, EC 2.3.1.179, 2.3.1.41). Catalysed by 3-oxoacyl-[acyl-carrier-protein] synthase I: BHQ29_19650; 3-oxoacyl-[acyl-carrier-protein] synthase II: BHQ29_14245.
3-Ketopimeloyl-[acp] methyl ester => 3-Hydroxypimeloyl-[acp] methyl ester. 3-Ketopimeloyl-[acp] methyl ester + NADPH + H+ <=> 3-Hydroxypimeloyl-[acp] methyl ester + NADP+ (R10120, EC 1.1.1.100). Catalysed by 3-oxoacyl-[acyl-carrier protein] reductase: fabG, BHQ29_18460.
Pimeloyl-[acyl-carrier protein] => 8-Amino-7-oxononanoate. Pimeloyl-[acyl-carrier protein] + L-Alanine <=> 8-Amino-7-oxononanoate + Acyl-carrier protein + CO2 (R10124, EC 2.3.1.47). Catalysed by 8-amino-7-oxononanoate synthase: BHQ29_01460.
Pimeloyl-CoA => 8-Amino-7-oxononanoate. Pimeloyl-CoA + L-Alanine <=> 8-Amino-7-oxononanoate + CoA + CO2 (R03210, EC 2.3.1.47). Catalysed by 8-amino-7-oxononanoate synthase: BHQ29_01460.

## Modules complete in this genome
Biotin biosynthesis, pimeloyl-ACP/CoA => biotin (M00123)
Pimeloyl-ACP biosynthesis, BioC-BioH pathway, malonyl-ACP => pimeloyl-ACP (M00572)
